VcorneaeATCC50505 (maureencarey/paradigm): genome-scale metabolic model of an organism or community that the file does not name
File gf_no_ortho_VcorneaeATCC50505.xml in the GitHub repository maureencarey/paradigm.

The model has 703 reactions, 732 metabolites and 159 genes. Metabolites by compartment: cytoplasm 546, extracellular 123, periplasm 41, cytosol 13, mitochondrion 6, golgi apparatus 3.
The model file names no subsystems; reactions are grouped by the subsystem or pathway that their identifiers have in BiGG, VMH, KEGG or MetaCyc, so a group may be only a fragment of its pathway.

Subsystems (reactions, genes):
- Exchange and demand reactions: 156, 0
- Transport, extracellular: 59, 4
- Transport, Inner Membrane: 47, 7
- Transport: 44, 13
- Glycerophospholipid metabolism: 43, 10
- Nucleotide Salvage Pathway: 31, 13
- Cofactor and Prosthetic Group Biosynthesis: 23, 16
- tRNA charging: 20, 24
- Glycolysis / Gluconeogenesis: 17, 15
- Lipopolysaccharide Biosynthesis / Recycling: 16, 5
- Cell Envelope Biosynthesis: 15, 7
- Reactions with no subsystem: 13, 1
- Alternate Carbon Metabolism: 12, 11
- Pentose phosphate pathway: 12, 7
- Phospholipid Biosynthesis: 12, 10
- Peptide metabolism: 11, 0
- Glycerolipid metabolism: 9, 3
- Valine, leucine and isoleucine degradation: 9, 1
- Inorganic Ion Transport and Metabolism: 9, 5
- Oxidative Phosphorylation: 8, 8
- Fatty acid activation: 8, 1
- Fatty acid biosynthesis: 6, 2
- Glycine and Serine Metabolism: 5, 2
- Pyruvate metabolism: 4, 5
- Cysteine Metabolism: 4, 6
- Fatty Acid Metabolism: 4, 1
- Nucleotide Metabolism: 3, 3
- Purine and Pyrimidine Biosynthesis: 3, 5
- Glutathione metabolism: 3, 1
- Nucleotides: 3, 3
- Sterol Metabolism: 3, 1
- Fructose and mannose metabolism: 3, 3
- Purine metabolism: 3, 1
- Glycine, serine and threonine metabolism: 3, 3
- Folate biosynthesis: 3, 1
- Energy Metabolism: 3, 0
- Glycoprotein Metabolism: 3, 2
- Methylglyoxal Metabolism: 2, 1
- Biomass and maintenance functions: 2, 4
- Aminosugars metabolism: 2, 2
- Glutamate metabolism: 2, 2
- Starch and sucrose metabolism: 2, 2
- Lipid & Cell Wall Metabolism: 2, 2
- Other Amino Acid Metabolism: 2, 2
- Quinone Biosynthesis: 2, 2
- One carbon pool by folate: 2, 1
- Arginine and proline metabolism: 2, 3
- Murein Recycling: 2, 1
- Glucan Metabolism: 2, 0
- Folate Metabolism: 1, 1
- Gluconeogenesis: 1, 1
- Glycerolipid Synthesis: 1, 1
- ATP-driven transport: 1, 1
- Nitrogen metabolism: 1, 1
- Lipids: 1, 1
- Alanine and Aspartate Metabolism: 1, 1
- ROS Detoxification: 1, 1
- Cofactor and Prosthetic Group Metabolism: 1, 2
- Pentose and glucuronate interconversions: 1, 1
- Riboflavin metabolism: 1, 1
- Xylose Metabolism: 1, 1
- Glycogen and sucrose metabolism: 1, 1
- Amino sugar and nucleotide sugar metabolism: 1, 1
- Carbohydrates and related molecules: 1, 1
- Phosphate and sulfur: 1, 1
- Complex Alcohol Metabolism: 1, 1
- Methionine Metabolism: 1, 1
- Phospholipid Metabolism: 1, 1
- Sphingolipid metabolism: 1, 2
- Pyrimidine metabolism: 1, 1
- Phenylalanine metabolism: 1, 1
- Nitrite metabolism: 1, 1
- Anaplerotic Reactions: 1, 1
- Fatty Acid Degradation: 1, 1
- Valine, leucine, and isoleucine metabolism: 1, 1
- Lipid Metabolism: 1, 1
- Translation: 1, 1
- Central Metabolism: 1, 1
- N-Glycan biosynthesis: 1, 1
- Alternate Carbon, Butanediol Metabolism: 1, 3
- Amino acids and related molecules: 1, 1
- Pyruvate metabolism;Glyoxylate metabolism: 1, 0
- Glycolysis/Gluconeogensis/Butanoate metabolism: 1, 0
- Phosphoglycerolipid metabolism: 1, 0
- Selenoamino acid metabolism: 1, 0
- Galactose metabolism: 1, 0
- Redox Metabolism: 1, 0
- Fatty acid synthesis: 1, 0
- Glycolysis / Gluconeogenesis;Alanine and aspartate metabolism: 1, 2
- Porphyrin and chlorophyll metabolism: 1, 1
- Glycolysis / Gluconeogenesis;Carbon fixation: 1, 1
- Carbon fixation: 1, 1
- Intracellular demand: 1, 0
- Secondary transporters: 1, 0
- Vitamin B6 metabolism: 1, 0
- Pyridoxine Metabolism: 1, 0
- Glyoxylate Metabolism: 1, 0
- Amino acid metabolism: Alanine, Aspartate and Glutamate metabolism: 1, 0

Biomass reaction generic_biomass: 0.1364 L-Alanine [cytoplasm] + 0.1349 L-Arginine [cytoplasm] + 0.6245 L-Asparagine [cytoplasm] + 0.2994 L-Aspartate [cytoplasm] + 60.01 ATP [cytoplasm] + 0.0674 L-Cysteine [cytoplasm] + 0.1353 L-Glutamine [cytoplasm] + 0.3505 L-Glutamate [cytoplasm] + 0.1827 Glycine [cytoplasm] + 0.1063 L-Histidine [cytoplasm] + 0.3566 L-Isoleucine [cytoplasm] + 0.3405 L-Leucine [cytoplasm] + 0.5124 L-Lysine [cytoplasm] + 0.1019 L-Methionine [cytoplasm] + 0.1823 L-Phenylalanine [cytoplasm] + 0.1085 L-Proline [cytoplasm] + 0.3055 L-Serine [cytoplasm] + 0.2045 L-Threonine [cytoplasm] + 0.02095 L-Tryptophan [cytoplasm] + 0.1379 L-Tyrosine [cytoplasm] + 0.203 L-Valine [cytoplasm] => 59.81 ADP [cytoplasm] + biomass [cytosol] + 59.81 H+ [cytoplasm] + 59.806 Phosphate [cytoplasm]

Biomass reaction protein aggregate reaction for biomass: 0.1364 L-Alanyl-tRNA(Ala) [cytoplasm] + 0.1349 L-Arginyl-tRNA(Arg) [cytoplasm] + 0.6245 L-Asparaginyl-tRNA(Asn) [cytoplasm] + 0.2994 L-Aspartyl-tRNA(Asp) [cytoplasm] + 0.0674 L-Cysteinyl-tRNA(Cys) [cytoplasm] + 0.1 N Formylmethionyl tRNA [cytosol] + 0.1353 L-Glutaminyl-tRNA(Gln) [cytoplasm] + 0.3505 L-Glutamyl-tRNA(Glu) [cytoplasm] + 0.1827 Glycyl-tRNA(Gly) [cytoplasm] + 0.1063 L-Histidyl-tRNA(His) [cytoplasm] + 0.3566 L-Isoleucyl-tRNA(Ile) [cytoplasm] + 0.3405 L-Leucyl-tRNA(Leu) [cytoplasm] + 0.5124 L-Lysine-tRNA (Lys) [cytoplasm] + 0.1019 L-Methionyl-tRNA (Met) [cytoplasm] + 0.1823 L-Phenylalanyl-tRNA(Phe) [cytoplasm] + 0.1085 L-Prolyl-tRNA(Pro) [cytoplasm] + 0.3055 L-Seryl-tRNA(Ser) [cytoplasm] + 0.2045 L-Threonyl-tRNA(Thr) [cytoplasm] + 0.02095 L-Tryptophanyl-tRNA(Trp) [cytoplasm] + 0.1379 L-Tyrosyl-tRNA(Tyr) [cytoplasm] + 0.203 L-Valyl-tRNA(Val) [cytoplasm] => protein [cytosol]